A KEGG organism pathway
Organism: Herbaspirillum seropedicae Z67 (Prokaryotes > Bacteria > Betaproteobacteria > Herbaspirillum)
The steps and any description are KEGG's general ones. This genome's genes are matched to them by orthology.

[Reaction sequence 1]
1) Pyruvate + Thiamin diphosphate => 2-(alpha-Hydroxyethyl)thiamine diphosphate. Pyruvate + Thiamin diphosphate <=> 2-(alpha-Hydroxyethyl)thiamine diphosphate + CO2 (R00014, EC 1.2.4.1). Catalysed by pyruvate dehydrogenase E1 component: aceE (ACP92_07295), ACP92_19860.
2) 2-(alpha-Hydroxyethyl)thiamine diphosphate + Enzyme N6-(lipoyl)lysine <=> [Dihydrolipoyllysine-residue acetyltransferase] S-acetyldihydrolipoyllysine + Thiamin diphosphate (R03270, EC 1.2.4.1). Catalysed by pyruvate dehydrogenase E1 component: aceE, ACP92_19860.
3) [Dihydrolipoyllysine-residue acetyltransferase] S-acetyldihydrolipoyllysine => Acetyl-CoA + Enzyme N6-(dihydrolipoyl)lysine. Acetyl-CoA + Enzyme N6-(dihydrolipoyl)lysine <=> CoA + [Dihydrolipoyllysine-residue acetyltransferase] S-acetyldihydrolipoyllysine (R02569, EC 2.3.1.12). Catalysed by pyruvate dehydrogenase E2 component (dihydrolipoyllysine-residue acetyltransferase): ACP92_07300.
  Alternative to steps 1-3: Pyruvate => Acetyl-CoA. Pyruvate + CoA + NAD+ <=> Acetyl-CoA + CO2 + NADH + H+ (R00209, EC 1.2.1.104). Catalysed by pyruvate dehydrogenase E1 component: aceE, ACP92_19860; dihydrolipoyl dehydrogenase: ACP92_07305, ACP92_14870; pyruvate dehydrogenase E2 component (dihydrolipoyllysine-residue acetyltransferase): ACP92_07300.
4) Enzyme N6-(dihydrolipoyl)lysine <=> Enzyme N6-(lipoyl)lysine. Enzyme N6-(dihydrolipoyl)lysine + NAD+ <=> Enzyme N6-(lipoyl)lysine + NADH + H+ (R07618, EC 1.8.1.4). Catalysed by dihydrolipoyl dehydrogenase: ACP92_07305, ACP92_14870.

[Reaction sequence 2]
1) Octanoyl-[acp] => [Lipoyl-carrier protein E2]-N6-octanoyl-L-lysine. Octanoyl-[acp] + Lipoyl-carrier protein E2 <=> [Lipoyl-carrier protein E2]-N6-octanoyl-L-lysine + Acyl-carrier protein (R12427, EC 2.3.1.181). Catalysed by lipoyl(octanoyl) transferase: ACP92_23855.
2) [Lipoyl-carrier protein E2]-N6-octanoyl-L-lysine => Enzyme N6-(dihydrolipoyl)lysine. [Lipoyl-carrier protein E2]-N6-octanoyl-L-lysine + [Fe-S] cluster scaffold protein carrying a [4Fe-4S]2+ cluster + 2 S-Adenosyl-L-methionine + 2 Reduced [2Fe-2S] ferredoxin + 8 H+ <=> Enzyme N6-(dihydrolipoyl)lysine + [Fe-S] cluster scaffold protein + 2 Hydrogen sulfide + 4 Fe2+ + 2 L-Methionine + 2 5'-Deoxyadenosine + 2 Oxidized [2Fe-2S] ferredoxin (R12423, EC 2.8.1.8). Catalysed by lipoyl synthase: ACP92_23850.
3) From the substrate of step 1: Octanoyl-[acp] => [Glycine cleavage system H]-N6-octanoyl-L-lysine. Octanoyl-[acp] + Glycine cleavage system H <=> [Glycine cleavage system H]-N6-octanoyl-L-lysine + Acyl-carrier protein (R12428, EC 2.3.1.181). Catalysed by lipoyl(octanoyl) transferase: ACP92_23855.
4) [Glycine cleavage system H]-N6-octanoyl-L-lysine => Dihydrolipoylprotein. [Glycine cleavage system H]-N6-octanoyl-L-lysine + [Fe-S] cluster scaffold protein carrying a [4Fe-4S]2+ cluster + 2 S-Adenosyl-L-methionine + 2 Reduced [2Fe-2S] ferredoxin + 8 H+ <=> Dihydrolipoylprotein + [Fe-S] cluster scaffold protein + 2 Hydrogen sulfide + 4 Fe2+ + 2 L-Methionine + 2 5'-Deoxyadenosine + 2 Oxidized [2Fe-2S] ferredoxin (R12424, EC 2.8.1.8). Catalysed by lipoyl synthase: ACP92_23850.

[Further reactions]
  Dihydrolipoylprotein <=> Lipoylprotein. Dihydrolipoylprotein + NAD+ <=> Lipoylprotein + NADH + H+ (R03815, EC 1.8.1.4). Catalysed by dihydrolipoyl dehydrogenase: ACP92_07305, ACP92_14870.
  2-Oxoglutarate + Thiamin diphosphate => 3-Carboxy-1-hydroxypropyl-ThPP. 2-Oxoglutarate + Thiamin diphosphate <=> 3-Carboxy-1-hydroxypropyl-ThPP + CO2 (R00621, EC 1.2.4.2). Catalysed by 2-oxoglutarate dehydrogenase E1 component: sucA (ACP92_14880).
  3-Carboxy-1-hydroxypropyl-ThPP + Enzyme N6-(lipoyl)lysine <=> [Dihydrolipoyllysine-residue succinyltransferase] S-succinyldihydrolipoyllysine + Thiamin diphosphate (R03316, EC 1.2.4.2). Catalysed by 2-oxoglutarate dehydrogenase E1 component: sucA.
  [Dihydrolipoyllysine-residue succinyltransferase] S-glutaryldihydrolipoyllysine => Enzyme N6-(dihydrolipoyl)lysine + Glutaryl-CoA. Glutaryl-CoA + Enzyme N6-(dihydrolipoyl)lysine <=> CoA + [Dihydrolipoyllysine-residue succinyltransferase] S-glutaryldihydrolipoyllysine (R02571, EC 2.3.1.61). Catalysed by 2-oxoglutarate dehydrogenase E2 component (dihydrolipoamide succinyltransferase): ACP92_14875.
  [Dihydrolipoyllysine-residue succinyltransferase] S-succinyldihydrolipoyllysine => Succinyl-CoA + Enzyme N6-(dihydrolipoyl)lysine. Succinyl-CoA + Enzyme N6-(dihydrolipoyl)lysine <=> CoA + [Dihydrolipoyllysine-residue succinyltransferase] S-succinyldihydrolipoyllysine (R02570, EC 2.3.1.61). Catalysed by 2-oxoglutarate dehydrogenase E2 component (dihydrolipoamide succinyltransferase): ACP92_14875.

[Other genes on the map]
  ACP92_07905: glycine cleavage system protein H [K02437]

Name of this pathway: Lipoic acid metabolism - Herbaspirillum seropedicae Z67
KEGG pathway hsz00785
Class: Metabolism > Metabolism of cofactors and vitamins

[Modules complete in this genome]
  Pyruvate oxidation, pyruvate => acetyl-CoA (M00307)
  Lipoic acid biosynthesis, plants and bacteria, octanoyl-ACP => dihydrolipoyl-E2/H (M00881)
